M_barkeri_iAF692 (ankueken/network_reduction_by_balanced_complexes): Coenzyme B Biosynthesis
Organism: an organism or community that the file does not name
24 reactions.
The model file names no subsystems; reactions are grouped by the subsystem or pathway that their identifiers have in BiGG, VMH, KEGG or MetaCyc, so a group may be only a fragment of its pathway.

1. AKGCAL, EC 4.1.3
   Acetyl-CoA + 2-Oxoglutarate => CoA + H+ + Trans-homoaconitate  (cytosol)

2. THACH
   H2O + Trans-homoaconitate => S-homocitrate  (cytosol)

3. SHCD
   S-homocitrate => H2O + Cis-homoaconitate  (cytosol)

4. CHACH
   H2O + Cis-homoaconitate => Threo-isohomocitrate  (cytosol)

5. TIHCD
   Threo-isohomocitrate + NAD+ => CO2 + NADH + 2-oxohexanedioic acid  (cytosol)

6. AKACAL
   Acetyl-CoA + H2O + 2-oxohexanedioic acid => (R)-(homo)2citrate + CoA + H+  (cytosol)

7. RH2CD, EC 4.2.1.114
   (R)-(homo)2citrate => Cis-(homo)2aconitate + H2O  (cytosol)

8. CH2ACH, EC 4.2.1.114
   Cis-(homo)2aconitate + H2O => (-)threo-iso(homo)2citrate  (cytosol)

9. TIH2CD
   NAD+ + (-)threo-iso(homo)2citrate => CO2 + NADH + 2-oxoheptanedioic acid  (cytosol)

10. AKPCAL
   Acetyl-CoA + H2O + 2-oxoheptanedioic acid => (R)-(homo)3citrate + CoA + H+  (cytosol)

11. RH3CD, EC 4.2.1.114
   (R)-(homo)3citrate => H2O + Cis-(homo)3aconitate  (cytosol)

12. CH3ACH, EC 4.2.1.114
   H2O + Cis-(homo)3aconitate => (-)threo-iso(homo)3citrate  (cytosol)

13. TIH3CD
   NAD+ + (-)threo-iso(homo)3citrate => 2-oxooctanedioic acid + CO2 + NADH  (cytosol)

14. AKSDC
   2-oxooctanedioic acid + H+ => 7-oxoheptanoic acid + CO2  (cytosol)

15. 7MHS
   7-oxoheptanoic acid + L-Cysteine + H+ + NADH => 7-mercaptoheptanoic acid + NAD+ + L-Serine  (cytosol)

16. 7MHTS
   7-mercaptoheptanoic acid + ATP C10H12N5O13P3 + L-Threonine => 7-mercaptoheptanoylthreonine + ADP C10H12N5O10P2 + H+ + Phosphate  (cytosol)

17. COBS, EC 2.7.1.-
   7-mercaptoheptanoylthreonine + ATP C10H12N5O13P3 => ADP C10H12N5O10P2 + Coenzyme b + H+  (cytosol)

18. CH3ACH, EC 4.2.1.114
   (-)threo-iso(homo)3citrate => H2O + Cis-(homo)3aconitate  (cytosol)

19. RH3CD, EC 4.2.1.114
   H2O + Cis-(homo)3aconitate => (R)-(homo)3citrate  (cytosol)

20. CH2ACH, EC 4.2.1.114
   (-)threo-iso(homo)2citrate => Cis-(homo)2aconitate + H2O  (cytosol)

21. RH2CD, EC 4.2.1.114
   Cis-(homo)2aconitate + H2O => (R)-(homo)2citrate  (cytosol)

22. CHACH
   Threo-isohomocitrate => H2O + Cis-homoaconitate  (cytosol)

23. SHCD
   H2O + Cis-homoaconitate => S-homocitrate  (cytosol)

24. THACH
   S-homocitrate => H2O + Trans-homoaconitate  (cytosol)